KBase model GCF_000062885.1: Nitrogen metabolism
Organism: Saccharopolyspora erythraea NRRL 2338
5 reactions and 10 genes.
The model file names no subsystems; reactions are grouped by the subsystem or pathway that their identifiers have in BiGG, VMH, KEGG or MetaCyc, so a group may be only a fragment of its pathway.

- 3 NADH + 5 H+ + Nitrite => 2 H2O + 3 NAD + NH3 in the cytosol. ammonium-hydroxide:NADP+ oxidoreductase (EC 1.6.6.-, 1.7.1.15, 1.7.1.4), encoded by nirD and SACE_RS23820 and SACE_RS23825 and SACE_RS23815 and SACE_RS18425 and nirB and SACE_RS18420.
- H+ + H2CO3 <=> H2O + CO2 in the cytosol. carbonate hydro-lyase (carbon-dioxide-forming) (EC 4.2.1.1), encoded by SACE_RS02130 and SACE_RS10010. KEGG R00132.
- NADH + 2 O2 + 2 NO <=> NAD + H+ + 2 Nitrate in the cytosol. nitric oxide, NAD(P)H2:oxygen oxidoreductase (EC 1.14.12.17), encoded by SACE_RS34785. KEGG R05724.
- NADPH + 2 O2 + 2 NO <=> NADP + H+ + 2 Nitrate in the cytosol. nitric oxide, NADPH2:oxygen oxidoreductase (EC 1.14.12.17), encoded by SACE_RS34785. KEGG R05725.
- 3 NADPH + 5 H+ + Nitrite => 2 H2O + 3 NADP + NH3 in the cytosol. Nitrite reductase (NAD(P)H) (EC 1.7.1.4), encoded by (nirB and SACE_RS23820 and SACE_RS23815 and SACE_RS18425) or nirD.